A KEGG organism pathway
Organism: Labrenzia sp. VG12 (Prokaryotes > Bacteria > Alphaproteobacteria > Labrenzia)
The steps and any description are KEGG's general ones. This genome's genes are matched to them by orthology.

Reaction sequence 1:
1) L-Leucine <=> 4-Methyl-2-oxopentanoate. L-Leucine + 2-Oxoglutarate <=> 4-Methyl-2-oxopentanoate + L-Glutamate (R01090, EC 2.6.1.42). Catalysed by branched-chain amino acid aminotransferase: CHH27_08850, CHH27_12695.
2) 4-Methyl-2-oxopentanoate + Enzyme N6-(lipoyl)lysine => [Dihydrolipoyllysine-residue (2-methylpropanoyl)transferase] S-(3-methylbutanoyl)dihydrolipoyllysine. 4-Methyl-2-oxopentanoate + Thiamin diphosphate <=> 3-Methyl-1-hydroxybutyl-ThPP + CO2 (R07601, EC 1.2.4.4). Catalysed by 2-oxoisovalerate dehydrogenase E1 component subunit alpha: CHH27_16125; 2-oxoisovalerate dehydrogenase E1 component subunit beta: CHH27_16130. Then: 3-Methyl-1-hydroxybutyl-ThPP + Enzyme N6-(lipoyl)lysine <=> [Dihydrolipoyllysine-residue (2-methylpropanoyl)transferase] S-(3-methylbutanoyl)dihydrolipoyllysine + Thiamin diphosphate (R07602, EC 1.2.4.4). Catalysed by 2-oxoisovalerate dehydrogenase E1 component subunit alpha: CHH27_16125; 2-oxoisovalerate dehydrogenase E1 component subunit beta: CHH27_16130.
3) [Dihydrolipoyllysine-residue (2-methylpropanoyl)transferase] S-(3-methylbutanoyl)dihydrolipoyllysine => 3-Methylbutanoyl-CoA + Enzyme N6-(dihydrolipoyl)lysine. 3-Methylbutanoyl-CoA + Enzyme N6-(dihydrolipoyl)lysine <=> CoA + [Dihydrolipoyllysine-residue (2-methylpropanoyl)transferase] S-(3-methylbutanoyl)dihydrolipoyllysine (R04097, EC 2.3.1.168). Catalysed by 2-oxoisovalerate dehydrogenase E2 component (dihydrolipoyl transacylase): CHH27_16135.
4) Enzyme N6-(dihydrolipoyl)lysine => Enzyme N6-(lipoyl)lysine. Enzyme N6-(dihydrolipoyl)lysine + NAD+ <=> Enzyme N6-(lipoyl)lysine + NADH + H+ (R07618, EC 1.8.1.4). Catalysed by dihydrolipoyl dehydrogenase: lpdA (CHH27_06230), lpdA (CHH27_16140), CHH27_21955.
5) From the product of step 3: 3-Methylbutanoyl-CoA => 3-Methylcrotonyl-CoA. 3-Methylbutanoyl-CoA + FAD <=> 3-Methylcrotonyl-CoA + FADH2 (R04095, EC 1.3.8.4, 1.3.8.7). Catalysed by acyl-CoA dehydrogenase: CHH27_01640, CHH27_09890, CHH27_11730, CHH27_21000, CHH27_23410; isovaleryl-CoA dehydrogenase: CHH27_07495.
6) 3-Methylcrotonyl-CoA => 3-Methylglutaconyl-CoA. ATP + 3-Methylcrotonyl-CoA + HCO3- <=> ADP + Orthophosphate + 3-Methylglutaconyl-CoA (R04138, EC 6.4.1.4). Catalysed by 3-methylcrotonyl-CoA carboxylase alpha subunit: CHH27_17380; 3-methylcrotonyl-CoA carboxylase beta subunit: CHH27_17365.
7) 3-Methylglutaconyl-CoA <=> (S)-3-Hydroxy-3-methylglutaryl-CoA. (S)-3-Hydroxy-3-methylglutaryl-CoA <=> 3-Methylglutaconyl-CoA + H2O (R02085, EC 4.2.1.18). Catalysed by methylglutaconyl-CoA hydratase: CHH27_17395.
8) (S)-3-Hydroxy-3-methylglutaryl-CoA => Acetoacetate. (S)-3-Hydroxy-3-methylglutaryl-CoA <=> Acetyl-CoA + Acetoacetate (R01360, EC 4.1.3.4). Catalysed by hydroxymethylglutaryl-CoA lyase: CHH27_17390.

Reaction sequence 2:
1) Propanoyl-CoA => (S)-Methylmalonyl-CoA. ATP + Propanoyl-CoA + HCO3- <=> ADP + Orthophosphate + (S)-Methylmalonyl-CoA (R01859, EC 6.4.1.3). Catalysed by propionyl-CoA carboxylase alpha subunit: CHH27_07635; propionyl-CoA carboxylase beta subunit: CHH27_07660.
2) (S)-Methylmalonyl-CoA <=> (R)-Methylmalonyl-CoA. (R)-Methylmalonyl-CoA <=> (S)-Methylmalonyl-CoA (R02765, EC 5.1.99.1). Catalysed by methylmalonyl-CoA/ethylmalonyl-CoA epimerase: mce (CHH27_06860).
3) (R)-Methylmalonyl-CoA <=> Succinyl-CoA (R00833, EC 5.4.99.2). Catalysed by methylmalonyl-CoA mutase: CHH27_08895, CHH27_08900.

Further reactions:
  L-Leucine <=> 4-Methyl-2-oxopentanoate. L-Leucine + H2O + NAD+ <=> 4-Methyl-2-oxopentanoate + Ammonia + NADH + H+ (R01088, EC 1.4.1.9). Catalysed by leucine dehydrogenase: CHH27_16120, CHH27_16580.
  3-Methyl-2-oxobutanoic acid + Thiamin diphosphate => 2-Methyl-1-hydroxypropyl-ThPP. 3-Methyl-2-oxobutanoic acid + Thiamin diphosphate <=> 2-Methyl-1-hydroxypropyl-ThPP + CO2 (R07599, EC 1.2.4.4). Catalysed by 2-oxoisovalerate dehydrogenase E1 component subunit alpha: CHH27_16125; 2-oxoisovalerate dehydrogenase E1 component subunit beta: CHH27_16130.
  2-Methyl-1-hydroxypropyl-ThPP + Enzyme N6-(lipoyl)lysine <=> [Dihydrolipoyllysine-residue (2-methylpropanoyl)transferase] S-(2-methylpropanoyl)dihydrolipoyllysine + Thiamin diphosphate (R07600, EC 1.2.4.4). Catalysed by 2-oxoisovalerate dehydrogenase E1 component subunit alpha: CHH27_16125; 2-oxoisovalerate dehydrogenase E1 component subunit beta: CHH27_16130.
  (S)-3-Methyl-2-oxopentanoic acid + Thiamin diphosphate => 2-Methyl-1-hydroxybutyl-ThPP. (S)-3-Methyl-2-oxopentanoic acid + Thiamin diphosphate <=> 2-Methyl-1-hydroxybutyl-ThPP + CO2 (R07603, EC 1.2.4.4). Catalysed by 2-oxoisovalerate dehydrogenase E1 component subunit alpha: CHH27_16125; 2-oxoisovalerate dehydrogenase E1 component subunit beta: CHH27_16130.
  Enzyme N6-(lipoyl)lysine + 2-Methyl-1-hydroxybutyl-ThPP => [Dihydrolipoyllysine-residue (2-methylpropanoyl)transferase] S-(2-methylbutanoyl)dihydrolipoyllysine + Thiamin diphosphate. 2-Methyl-1-hydroxybutyl-ThPP + Enzyme N6-(lipoyl)lysine <=> [Dihydrolipoyllysine-residue (2-methylpropanoyl)transferase] S-(2-methylbutanoyl)dihydrolipoyllysine + Thiamin diphosphate (R07604, EC 1.2.4.4). Catalysed by 2-oxoisovalerate dehydrogenase E1 component subunit alpha: CHH27_16125; 2-oxoisovalerate dehydrogenase E1 component subunit beta: CHH27_16130.
  [Dihydrolipoyllysine-residue (2-methylpropanoyl)transferase] S-(2-methylbutanoyl)dihydrolipoyllysine => (S)-2-Methylbutanoyl-CoA + Enzyme N6-(dihydrolipoyl)lysine. (S)-2-Methylbutanoyl-CoA + Enzyme N6-(dihydrolipoyl)lysine <=> CoA + [Dihydrolipoyllysine-residue (2-methylpropanoyl)transferase] S-(2-methylbutanoyl)dihydrolipoyllysine (R03174, EC 2.3.1.168). Catalysed by 2-oxoisovalerate dehydrogenase E2 component (dihydrolipoyl transacylase): CHH27_16135.
  (S)-2-Methylbutanoyl-CoA => 2-Methylbut-2-enoyl-CoA. (S)-2-Methylbutanoyl-CoA + Acceptor <=> 2-Methylbut-2-enoyl-CoA + Reduced acceptor (R03172, EC 1.3.8.7). Catalysed by acyl-CoA dehydrogenase: CHH27_01640, CHH27_09890, CHH27_11730, CHH27_21000, CHH27_23410.
  2-Methylbut-2-enoyl-CoA => (2S,3S)-3-Hydroxy-2-methylbutanoyl-CoA. (2S,3S)-3-Hydroxy-2-methylbutanoyl-CoA <=> 2-Methylbut-2-enoyl-CoA + H2O (R04204, EC 4.2.1.17). Catalysed by enoyl-CoA hydratase: CHH27_21430; 3-hydroxyacyl-CoA dehydrogenase / enoyl-CoA hydratase / 3-hydroxybutyryl-CoA epimerase: CHH27_26870.
  (2S,3S)-3-Hydroxy-2-methylbutanoyl-CoA <=> 2-Methylacetoacetyl-CoA. (2S,3S)-3-Hydroxy-2-methylbutanoyl-CoA + NAD+ <=> 2-Methylacetoacetyl-CoA + NADH + H+ (R04203, EC 1.1.1.35). Catalysed by 3-hydroxyacyl-CoA dehydrogenase / enoyl-CoA hydratase / 3-hydroxybutyryl-CoA epimerase: CHH27_26870.
  Acetyl-CoA <=> Acetoacetyl-CoA. 2 Acetyl-CoA <=> CoA + Acetoacetyl-CoA (R00238, EC 2.3.1.9). Catalysed by acetyl-CoA C-acetyltransferase: CHH27_18845, CHH27_19085, CHH27_20320, CHH27_24785, CHH27_26875.
  [Dihydrolipoyllysine-residue (2-methylpropanoyl)transferase] S-(2-methylpropanoyl)dihydrolipoyllysine => 2-Methylpropanoyl-CoA + Enzyme N6-(dihydrolipoyl)lysine. 2-Methylpropanoyl-CoA + Enzyme N6-(dihydrolipoyl)lysine <=> CoA + [Dihydrolipoyllysine-residue (2-methylpropanoyl)transferase] S-(2-methylpropanoyl)dihydrolipoyllysine (R02662, EC 2.3.1.168). Catalysed by 2-oxoisovalerate dehydrogenase E2 component (dihydrolipoyl transacylase): CHH27_16135.
  2-Methylpropanoyl-CoA => 2-Methylprop-2-enoyl-CoA. 2-Methylpropanoyl-CoA + Acceptor <=> 2-Methylprop-2-enoyl-CoA + Reduced acceptor (R02661, EC 1.3.8.7). Catalysed by acyl-CoA dehydrogenase: CHH27_01640, CHH27_09890, CHH27_11730, CHH27_21000, CHH27_23410.
  2-Methylprop-2-enoyl-CoA => (S)-3-Hydroxyisobutyryl-CoA. 2-Methylprop-2-enoyl-CoA + H2O <=> (S)-3-Hydroxyisobutyryl-CoA (R04224, EC 4.2.1.17). Catalysed by enoyl-CoA hydratase: CHH27_21430; 3-hydroxyacyl-CoA dehydrogenase / enoyl-CoA hydratase / 3-hydroxybutyryl-CoA epimerase: CHH27_26870.
  (S)-3-Hydroxyisobutyrate <=> (S)-Methylmalonate semialdehyde. (S)-3-Hydroxyisobutyrate + NAD+ <=> (S)-Methylmalonate semialdehyde + NADH + H+ (R05066, EC 1.1.1.31). Catalysed by 3-hydroxyisobutyrate dehydrogenase: mmsB (CHH27_02215), CHH27_03940, CHH27_09465, CHH27_13970.
  (S)-Methylmalonate semialdehyde => Methylmalonate. (S)-Methylmalonate semialdehyde + NAD+ + H2O <=> Methylmalonate + NADH + H+ (R03869, EC 1.2.1.3). Catalysed by aldehyde dehydrogenase (NAD+): CHH27_01560, CHH27_09460, CHH27_14555, CHH27_17030, CHH27_26505.
  Methylmalonate => (R)-Methylmalonyl-CoA. Methylmalonate + CoA + ATP <=> (R)-Methylmalonyl-CoA + AMP + Diphosphate (R03383, EC 6.2.1.-). Catalysed by malonyl-CoA/methylmalonyl-CoA synthetase: CHH27_00375, CHH27_26095.
  3-Methylcrotonyl-CoA <=> 3-Hydroxyisovaleryl-CoA. 3-Hydroxyisovaleryl-CoA <=> 3-Methylcrotonyl-CoA + H2O (R04137, EC 4.2.1.17). Catalysed by enoyl-CoA hydratase: CHH27_21430; 3-hydroxyacyl-CoA dehydrogenase / enoyl-CoA hydratase / 3-hydroxybutyryl-CoA epimerase: CHH27_26870.
  Acetoacetate <=> Acetoacetyl-CoA. Succinyl-CoA + Acetoacetate <=> Succinate + Acetoacetyl-CoA (R00410, EC 2.8.3.5). Catalysed by 3-oxoacid CoA-transferase subunit A: CHH27_24940; 3-oxoacid CoA-transferase subunit B: CHH27_24945.
  L-Valine <=> 3-Methyl-2-oxobutanoic acid. L-Valine + 2-Oxoglutarate <=> 3-Methyl-2-oxobutanoic acid + L-Glutamate (R01214, EC 2.6.1.42). Catalysed by branched-chain amino acid aminotransferase: CHH27_08850, CHH27_12695.
  L-Valine <=> 3-Methyl-2-oxobutanoic acid. L-Valine + H2O + NAD+ <=> 3-Methyl-2-oxobutanoic acid + Ammonia + NADH + H+ (R01434, EC 1.4.1.9). Catalysed by leucine dehydrogenase: CHH27_16120, CHH27_16580.
  2-Methyl-3-oxopropanoate => Propanoyl-CoA. 2-Methyl-3-oxopropanoate + CoA + NAD+ <=> Propanoyl-CoA + CO2 + NADH + H+ (R00922, EC 1.2.1.27). Catalysed by malonate-semialdehyde dehydrogenase (acetylating) / methylmalonate-semialdehyde dehydrogenase: mmsA (CHH27_03765).
  L-Isoleucine <=> (S)-3-Methyl-2-oxopentanoic acid. L-Isoleucine + 2-Oxoglutarate <=> (S)-3-Methyl-2-oxopentanoic acid + L-Glutamate (R02199, EC 2.6.1.42). Catalysed by branched-chain amino acid aminotransferase: CHH27_08850, CHH27_12695.
  L-3-Aminoisobutanoate <=> (S)-Methylmalonate semialdehyde. L-Alanine + (S)-Methylmalonate semialdehyde <=> Pyruvate + L-3-Aminoisobutanoate (R04187, EC 2.6.1.18). Catalysed by beta-alanine--pyruvate transaminase: CHH27_06035.

Compounds on the reference map, across all species:
Acetyl-CoA; Thiamin diphosphate; Succinyl-CoA; Propanoyl-CoA; L-Leucine; 3-Methyl-2-oxobutanoic acid; Acetoacetate; L-Valine; 4-Methyl-2-oxopentanoate; Acetoacetyl-CoA; 2-Methyl-3-oxopropanoate; (S)-3-Hydroxy-3-methylglutaryl-CoA; L-Isoleucine; 2-Methylpropanoyl-CoA; (S)-3-Methyl-2-oxopentanoic acid; (S)-Methylmalonyl-CoA; (R)-3-Amino-2-methylpropanoate; (R)-Methylmalonyl-CoA; Methylmalonate; 3-Methylbutanoyl-CoA; 3-Methylcrotonyl-CoA; 3-Methylglutaconyl-CoA; L-3-Aminoisobutanoate; 2-Methylacetoacetyl-CoA; 2-Methylbut-2-enoyl-CoA; 2-Methylprop-2-enoyl-CoA; (2S,3S)-3-Hydroxy-2-methylbutanoyl-CoA; Branched chain fatty acid; 3-Hydroxyisovaleryl-CoA; (S)-3-Hydroxyisobutyryl-CoA; (S)-3-Hydroxyisobutyrate; (S)-Methylmalonate semialdehyde; Enzyme N6-(lipoyl)lysine; Enzyme N6-(dihydrolipoyl)lysine; 3-Methyl-1-hydroxybutyl-ThPP; [Dihydrolipoyllysine-residue (2-methylpropanoyl)transferase] S-(3-methylbutanoyl)dihydrolipoyllysine; 2-Methyl-1-hydroxypropyl-ThPP; [Dihydrolipoyllysine-residue (2-methylpropanoyl)transferase] S-(2-methylpropanoyl)dihydrolipoyllysine; 2-Methyl-1-hydroxybutyl-ThPP; [Dihydrolipoyllysine-residue (2-methylpropanoyl)transferase] S-(2-methylbutanoyl)dihydrolipoyllysine; (S)-2-Methylbutanoyl-CoA; 3-Hydroxyisovalerate

Name of this pathway: Valine, leucine and isoleucine degradation - Labrenzia sp. VG12
KEGG pathway labr00280
Class: Metabolism > Amino acid metabolism

Modules complete in this genome:
  Leucine degradation, leucine => acetoacetate + acetyl-CoA (M00036)
  Propanoyl-CoA metabolism, propanoyl-CoA => succinyl-CoA (M00741)

Related pathways:
  Citrate cycle (TCA cycle); Pyrimidine metabolism; Valine, leucine and isoleucine biosynthesis; Propanoate metabolism; Terpenoid backbone biosynthesis
